Taurine and hypotaurine metabolism in Lactiplantibacillus plantarum
Subsystem of Lactobacillus plantarum strain BDGP2 (Tjmoutinho/Lactobacillus), a genome-scale metabolic model of Lactiplantibacillus plantarum. It holds 3 reactions and 6 genes.
The model file names no subsystems; reactions are grouped by the subsystem or pathway that their identifiers have in BiGG, VMH, KEGG or MetaCyc, so a group may be only a fragment of its pathway.

- ATP + Acetate ⇌ ADP + Acetylphosphate in the cytosol. ATP:acetate phosphotransferase (EC 2.7.2.1, 2.7.2.15), encoded by 1590_._549_._peg_._2885 or 1590_._549_._peg_._2972 or 1590_._549_._peg_._484.
- Phosphate + Acetyl-CoA ⇌ CoA + Acetylphosphate in the cytosol. acetyl-CoA:phosphate acetyltransferase (EC 2.3.1.8), encoded by 1590_._549_._peg_._3429.
- L-Arginine + Taurine ⇌ Ornithine + Taurocyamine in the cytosol. L-arginine:taurine amidinotransferase (EC 2.1.4.1), encoded by 1590_._549_._peg_._1737 or 1590_._549_._peg_._2532.